One subsystem of 2702.526 (emmamglass/bacterialvaginosis_interactions), a genome-scale metabolic model of Gardnerella vaginalis: 3 reactions and 2 genes.
The model file names no subsystems; reactions are grouped by the subsystem or pathway that their identifiers have in BiGG, VMH, KEGG or MetaCyc, so a group may be only a fragment of its pathway.
Gene identifiers with a prefix, such as gva:HMPREF0424_0214, appear to be sequence matches in KEGG and can belong to other species.

reaction | equation | compartment | EC | gene rule | PMID
PYRIDOXINE-4-DEHYDROGENASE-RXN | NADP + Pyridoxol ⇌ NADPH + H+ + Pyridoxal | cytosol | 1.1.1.65 | gva:HMPREF0424_0214 | -
ATP:pyridoxal 5'-phosphotransferase | ATP + Pyridoxal ⇌ ADP + Pyridoxal phosphate + H+ | cytosol | 2.7.1.35 | - | -
O-Phospho-4-hydroxy-L-threonine phospho-lyase (adding water) | 4-(Phosphonooxy)-threonine + H2O → 4-Hydroxy-L-threonine + Phosphate | cytosol | 4.2.3.1 | gva:HMPREF0424_1019 | -

Subsystem: Vitamin B6 metabolism